AGORA2 Staphylococcus aureus subsp aureus 06BA18369: Reactions with no subsystem
Organism: Staphylococcus aureus subsp aureus 06BA18369
13 reactions and 19 genes.

1. ATP synthase (four protons for one ATP) (ATPS4), EC 3.6.3.14
   ADP [cytosol] + 4 H+ [extracellular space] + phosphate [cytosol] -> ATP [cytosol] + H2O [cytosol] + 3 H+ [cytosol]
   Genes: unknown gene and B318_RS0111440 and B318_RS0111445 and B318_RS0111455 and unknown gene and B318_RS0111450 and B318_RS0111460 and unknown genes

2. cytochrome oxidase bd (ubiquinol-8: 2 protons) (CYTBD), EC 1.10.3.14
   2 H+ [cytosol] + 0.5 O2 [cytosol] + Ubiquinol-8 [cytosol] -> H2O [cytosol] + 2 H+ [extracellular space] + Ubiquinone-8 [cytosol]
   Genes: 1216363.3.1070.peg or 1216363.3.1071.peg

3. hydrogenase (ubiquinone-8: 2 protons) (HYD1), EC 1.12.99.6
   Hydrogen [cytosol] + 2 H+ [cytosol] + Ubiquinone-8 [cytosol] -> 2 H+ [extracellular space] + Ubiquinol-8 [cytosol]
   Genes: unknown genes and B318_RS0105750

4. NADH dehydrogenase (ubiquinone-8 ) (NADH5), EC 1.6.5.3
   H+ + NADH + Ubiquinone-8 -> NAD+ + Ubiquinol-8  (cytosol)
   Genes: (B318_RS0104995 or B318_RS0105010) or B318_RS0102585

5. Nitrate reductase (Ubiquinol-8) (NO3R1), EC 1.7.99.4
   2 H+ [cytosol] + Nitrate [cytosol] + Ubiquinol-8 [cytosol] -> H2O [cytosol] + 2 H+ [extracellular space] + Nitrite [cytosol] + Ubiquinone-8 [cytosol]
   Genes: 1216363.3.2384_3.peg or 1216363.3.2385_4.peg or 1216363.3.2386_2.peg or 1216363.3.2387_1.peg

6. Cytochrome oxidase, proton pump (Menaquinol) (CYOmq), EC 1.10.3.12
   4 H+ [cytosol] + Menaquinol 8 [cytosol] + 0.5 O2 [cytosol] -> H2O [cytosol] + 4 H+ [extracellular space] + Menaquinone 8 [cytosol]
   Genes: 1216363.3.1042_10.peg or 1216363.3.1043_9.peg or 1216363.3.1044_11.peg or 1216363.3.1045_12.peg

7. NADH dehydrogenase (menaquinone-8 & 0 protons) (NADH10), EC 1.6.5.3
   H+ + Menaquinone 8 + NADH -> Menaquinol 8 + NAD+  (cytosol)
   Genes: (B318_RS0104995 or B318_RS0105010) or B318_RS0102585

8. cytochrome oxidase bd (menaquinol-8: 2 protons) (CYTBD2), EC 1.10.3.12
   2 H+ [cytosol] + Menaquinol 8 [cytosol] + 0.5 O2 [cytosol] -> H2O [cytosol] + 2 H+ [extracellular space] + Menaquinone 8 [cytosol]
   Genes: 1216363.3.1070.peg or 1216363.3.1071.peg

9. bio1
   0.0079397 10-Formyltetrahydrofolate + 0.0079397 2-Demethylmenaquinone 8 + 0.0079397 5-Methyltetrahydrofolate + 0.0079397 acyl carrier protein + 0.0018061 Peptidoglycan polymer (n subunits) + 0.0079397 Adenosylcobalamin + 0.0018061 Anteisoheptadecanoyllipoteichoic acid (n=24), linked, unsubstituted + 0.0018061 Anteisoheptadecanoyllipoteichoic acid (n=24), linked, N-acetyl-D-glucosamine + 0.0018061 Anteisoheptadecanoyllipoteichoic acid (n=24), linked, D-alanine substituted + 0.0018061 Anteisoheptadecanoyllipoteichoic acid (n=24), linked, glucose substituted + 0.26756 L-alanine + 0.0079397 S-Adenosyl-L-methionine + 0.1934 L-arginine + 0.14833 L-asparagine + 0.14833 L-aspartate + 41.2914 ATP + 0.0079397 calcium(2+) + 0.0079397 Chloride + 0.0085871 cardiolipin (tetraoctadecanoyl, n-C18:0) + 0.0085871 cardiolipin (14-methyl-hexadecanoyl, anteiso-C17) + 0.0085871 cardiolipin (15-methyl-hexadecanoyl, iso-C17) + 0.0079397 CoA + 0.0079397 Co2+ + 0.026124 CTP + 0.0079397 Cu2+ + 0.056954 L-cysteine + 0.018089 dATP + 0.0087892 dCTP + 0.0087892 dGTP + DNA replication + 0.018089 dTTP + 0.0079397 FAD + 0.0079397 Fe2+ + 0.0079397 Fe3+ + 0.261 L-glutamine + 0.261 L-glutamate + 0.40933 Glycine + 0.0018061 glycerol teichoic acid (n=45), linked, unsubstituted + 0.0018061 glycerol teichoic acid (n=45), linked, D-ala substituted + 0.0018061 glycerol teichoic acid (n=45), linked, glucose substituted + 0.0079397 Reduced glutathione + 0.042403 GTP + 41.257 H+ + 0.081948 L-histidine + 0.0018061 Isoheptadecanoyllipoteichoic acid (n=24), linked, unsubstituted + 0.0018061 Isoheptadecanoyllipoteichoic acid (n=24), linked, N-acetyl-D-glucosamine + 0.0018061 Isoheptadecanoyllipoteichoic acid (n=24), linked, D-alanine substituted + 0.0018061 Isoheptadecanoyllipoteichoic acid (n=24), linked, glucose substituted + 0.27043 L-isoleucine + 0.0079397 potassium + 0.34746 L-leucine + 0.3237 L-lysine + 0.1135 L-methionine + 0.0079397 magnesium + 0.0079397 Mn2+ + 0.0079397 Menaquinone 8 + 0.0079397 NAD+ + 0.0079397 NADP+ + 0.0085871 phosphatidylethanolamine (dioctadecanoyl, n-C18:0) + 0.0085871 Phosphatidylethanolamine (14-methyl-hexadecanoyl, anteiso-C17) + 0.0085871 Phosphatidylethanolamine (15-methyl-hexadecanoyl, iso-C17) + 0.0085871 Phosphatidylglycerol (dioctadecanoyl, n-C18:0) + 0.0085871 Phosphatidylglycerol (14-methyl-hexadecanoyl, anteiso-C17) + 0.0085871 Phosphatidylglycerol (15-methyl-hexadecanoyl, iso-C17) + 0.17619 L-phenylalanine + 0.0079397 Protoheme + 0.16103 L-proline + Protein biosynthesis + 0.0079397 Putrescine + 0.0079397 Pyridoxal 5-phosphate + 0.0079397 Ubiquinone-8 + 0.0079397 Riboflavin + RNA transcription + 0.21675 L-serine + 0.0079397 Siroheme + 0.0079397 sulfate + 0.0079397 Spermidine + 0.0018061 Stearoyllipoteichoic acid (n=24), linked, unsubstituted + 0.0018061 Stearoyllipoteichoic acid (n=24), linked, N-acetyl-D-glucosamine + 0.0018061 Stearoyllipoteichoic acid (n=24), linked, D-alanine substituted + 0.0018061 Stearoyllipoteichoic acid (n=24), linked, glucose substituted + 0.0018061 minor teichoic acid (acetylgalactosamine glucose phosphate, n=30) + 0.001806 teichuronic acid (GlcA + GalNac, 45 repeating unit) + 0.0079397 5,6,7,8-Tetrahydrofolate + 0.0079397 Thiamine diphosphate + 0.18684 L-threonine + 0.054496 L-tryptophan + 0.11104 L-tyrosine + 0.0018061 Undecaprenyl diphosphate + 0.001806 UDP-D-glucuronate + 0.028225 UTP + 0.30772 L-valine + 0.0079397 Zinc -> 0.0072242 Peptidoglycan polymer (n-1 subunits) + 41.257 ADP + 0.0079397 apoprotein + Produced biomass + 0.0079397 Cobinamide + 0.0079397 5,6-Dimethylbenzimidazole + 45.354 H2O + 41.2491 phosphate + 0.1849 Diphosphate  (cytosol)

10. Nitrate reductase (Menaquinol-8) (NO3R2), EC 1.7.99.4
   2 H+ [cytosol] + Menaquinol 8 [cytosol] + Nitrate [cytosol] -> H2O [cytosol] + 2 H+ [extracellular space] + Menaquinone 8 [cytosol] + Nitrite [cytosol]
   Genes: 1216363.3.2384_3.peg or 1216363.3.2385_4.peg or 1216363.3.2386_2.peg or 1216363.3.2387_1.peg

11. Trimethylamine N-oxide reductase (menaquinol 8) (TMAOR1), EC 1.6.6.9
   H+ + Menaquinol 8 + Trimethylamine N-oxide -> H2O + Menaquinone 8 + trimethylamine  (cytosol)

12. NADH dehydrogenase (demethylmenaquinone-8 & 0 protons) (NADH9), EC 1.6.5.3
   2-Demethylmenaquinone 8 + H+ + NADH -> 2-Demethylmenaquinol 8 + NAD+  (cytosol)
   Genes: (B318_RS0104995 or B318_RS0105010) or B318_RS0102585

13. Trimethylamine N-oxide reductase (demethylmenaquinol 8) (TMAOR2), EC 1.6.6.9
   2-Demethylmenaquinol 8 + H+ + Trimethylamine N-oxide -> 2-Demethylmenaquinone 8 + H2O + trimethylamine  (cytosol)

Genes: B318_RS0111440, B318_RS0111445, B318_RS0111455, B318_RS0111450, B318_RS0111460, 1216363.3.1042_10.peg, 1216363.3.1043_9.peg, 1216363.3.1044_11.peg, 1216363.3.1045_12.peg, 1216363.3.1070.peg, 1216363.3.1071.peg, B318_RS0105750, B318_RS0104995, B318_RS0105010, B318_RS0102585, 1216363.3.2384_3.peg, 1216363.3.2385_4.peg, 1216363.3.2386_2.peg, 1216363.3.2387_1.peg